Tropheryma whipplei str. Twist SEED model (ModelSEED/ProjectNotebooks): Sialic Acid Metabolism
Organism: Tropheryma whipplei str. Twist
3 reactions and 2 genes.

reaction | equation | compartment | EC | gene rule | PMID
Acetyl-CoA:D-glucosamine-1-phosphate N-acetyltransferase | Acetyl-CoA + D-Glucosamine1-phosphate → CoA + H+ + N-Acetyl-D-glucosamine1-phosphate | cytosol | 2.3.1.157 | peg.188 | -
UTP:N-acetyl-alpha-D-glucosamine-1-phosphate uridylyltransferase | UTP + N-Acetyl-D-glucosamine1-phosphate ⇌ PPi + UDP-N-acetylglucosamine | cytosol | 2.7.7.23 | peg.188 | -
D-Glucosamine 1-phosphate 1,6-phosphomutase | D-Glucosamine1-phosphate ⇌ D-Glucosamine phosphate | cytosol | 5.4.2.10 | peg.146 | -